One subsystem of EMBL GEMs Lactobacillus salivarius UCC118, a genome-scale metabolic model of Lactobacillus salivarius UCC118: 3 reactions and 3 genes.
The model file names no subsystems; reactions are grouped by the subsystem or pathway that their identifiers have in BiGG, VMH, KEGG or MetaCyc, so a group may be only a fragment of its pathway.

1. Adenylate kinase (Inorganic triphosphate), EC 2.7.4.3
   AMP + Inorganic triphosphate <=> ADP + Diphosphate  (cytosol)
   Genes: YP_536301.1

2. CMP deaminase, EC 3.5.4.12
   CMP + H+ + H2O => Ammonium + UMP  (cytosol)
   Genes: YP_535572.1

3. CTP synthase  NH3, EC 6.3.4.2
   ATP + Ammonium + UTP => ADP + CTP + 2 H+ + Phosphate  (cytosol)
   Genes: YP_535238.1

Subsystem: Nucleotide Metabolism